phaeogem Ectocarpus sp6 SP, a genome-scale metabolic model of Ectocarpus: subsystems with one or two reactions (part 10 of 11)

L-lysine degradation X
1. RXN-8182
   glutarate semialdehyde + NADP+ + H2O -> glutarate + NADPH + 2 H+  (cytosol)
   Genes: (Ecto_sp6_S_contig68_15735_1) or (Ecto_sp6_S_contig87_17801_1)

molybdenum cofactor biosynthesis
1. ATP:molybdopterin adenylyltransferase (RXN-8344)
   H+ + molybdopterin + ATP -> molybdopterin adenine dinucleotide + diphosphate  (cytosol)
   Genes: (Ecto_sp6_S_contig3_9077_1) or (Ecto_sp6_S_contig12_2041_1) or (Ecto_sp6_S_contig18_5223_1) or (Ecto_sp6_S_contig18_5223_1 and Ecto_sp6_S_contig18_5222_1)
2. Cnx1 (ambiguous) (RXN-8348)
   molybdopterin adenine dinucleotide + molybdate + H+ -> MoO2-molybdopterin cofactor + AMP + H2O  (cytosol)
   Genes: (Ecto_sp6_S_contig18_5223_1) or (Ecto_sp6_S_contig3_9077_1) or (Ecto_sp6_S_contig12_2041_1) or (Ecto_sp6_S_contig18_5223_1 and Ecto_sp6_S_contig18_5222_1)

bis(tungstenpterin) cofactor biosynthesis
1. ATP:molybdopterin adenylyltransferase (RXN-8344)
   H+ + molybdopterin + ATP -> molybdopterin adenine dinucleotide + diphosphate  (cytosol)
   Genes: (Ecto_sp6_S_contig3_9077_1) or (Ecto_sp6_S_contig12_2041_1) or (Ecto_sp6_S_contig18_5223_1) or (Ecto_sp6_S_contig18_5223_1 and Ecto_sp6_S_contig18_5222_1)

icosapentaenoate biosynthesis I (lower eukaryotes)
1. α-linolenate Δ6-desaturase (RXN-8347)
   a [glycerolipid]-α-linolenate + dioxygen + 2 a ferrocytochrome b5 + 2 H+ -> a [glycerolipid]-stearidonate + 2 a ferricytochrome b5 + 2 H2O  (cytosol)
   Genes: (Ecto_sp6_S_contig44_12359_1) or (Ecto_sp6_S_contig94_18557_1) or (Ecto_sp6_S_contig53_13803_1 and Ecto_sp6_S_contig145_3809_1) or (Ecto_sp6_S_contig62_15053_1) or (Ecto_sp6_S_contig62_15053_1 and Ecto_sp6_S_contig94_18557_1)
2. eicosatetraenoate delta5 desaturase (RXN-8350)
   a [glycerolipid]-(8Z,11Z,14Z,17Z)-icosatetraenoate + dioxygen + 2 a ferrocytochrome b5 + 2 H+ -> a [glycerolipid]-(5Z,8Z,11Z,14Z,17Z)-icosapentaenoate + 2 H2O + 2 a ferricytochrome b5  (cytosol)
   Genes: Ecto_sp6_S_contig55_14143_1

molybdenum cofactor sulfulylation (eukaryotes)
1. Mo-molybdopterin cofactor sulfurase (RXN-8351)
   MoO3-molybdopterin cofactor + L-cysteine + a reduced two electron carrier -> Mo(O)2(S)-molybdopterin cofactor + L-alanine + H2O + an oxidized electron carrier  (cytosol)
   Genes: (Ecto_sp6_S_contig69_15819_1) or (Ecto_sp6_S_contig55_14158_1) or (Ecto_sp6_S_contig88_17894_1)

betalamic acid biosynthesis
1. 3,4-Dihydroxy-L-phenylalanine:oxygen 4,5-oxidoreductase (RXN-8460)
   L-dopa + dioxygen -> H+ + 4,5-seco-dopa  (cytosol)
   Genes: Ecto_sp6_S_contig65_15369_1

betacyanin biosynthesis
1. rxn11972 (RXN-8483)
   dopaquinone -> H+ + leucodopachrome  (cytosol)

betaxanthin biosynthesis (via dopamine)
1. 3-Hydroxy-L-tyrosine carboxy-lyase (RXN66-221)
   H+ + L-dopa -> dopamine + CO2  (cytosol)
   Genes: (Ecto_sp6_S_contig31_9474_1) or (Ecto_sp6_S_contig39_11131_1) or (Ecto_sp6_S_contig4_11578_1) or (Ecto_sp6_S_contig107_1097_1)
2. R08835 (RXN-8486)
   dopamine + betalamate -> H+ + miraxanthin V + H2O  (cytosol)

L-tryptophan degradation I (via anthranilate)
1. D-tryptophan:oxygen 2,3-oxidoreductase (decyclizing) (RXN-8665)
   L-tryptophan + dioxygen -> N-Formyl-L-kynurenine  (cytosol)
   Genes: Ecto_sp6_S_contig2_6057_1

diethylphosphate degradation
1. RXN-8748
   ethylphosphate + H2O -> phosphate + ethanol  (cytosol)
   Genes: Ecto_sp6_S_contig87_17826_1

4-nitrotoluene degradation II
1. RXN-8840
   H+ + (2Z,4E)-2-amino-5-methyl-muconate + H2O -> (E)-5-methyl-2-oxo-3-hex-3-enedioate + ammonium  (cytosol)
   Genes: Ecto_sp6_S_contig75_16571_1

methiin metabolism
1. 2-Aminoacrylate aminohydrolase (RXN-8899)
   2-aminoprop-2-enoate + H2O -> pyruvate + ammonium  (cytosol)

propanethial S-oxide biosynthesis
1. 2-Aminoacrylate aminohydrolase (RXN-8899)
   2-aminoprop-2-enoate + H2O -> pyruvate + ammonium  (cytosol)

ethiin metabolism
1. 2-Aminoacrylate aminohydrolase (RXN-8899)
   2-aminoprop-2-enoate + H2O -> pyruvate + ammonium  (cytosol)

alliin metabolism
1. 2-Aminoacrylate aminohydrolase (RXN-8899)
   2-aminoprop-2-enoate + H2O -> pyruvate + ammonium  (cytosol)

(Z)-phenylmethanethial S-oxide biosynthesis
1. 2-Aminoacrylate aminohydrolase (RXN-8899)
   2-aminoprop-2-enoate + H2O -> pyruvate + ammonium  (cytosol)

isopropylamine degradation
1. RXN-8941
   γ-glutamyl-isopropylamide + dioxygen + NAD(P)H + H+ -> N-(γ-L-glutamyl)-L-alaninol + H2O + NAD(P)+  (cytosol)
   Genes: (Ecto_sp6_S_contig96_18636_1) or (Ecto_sp6_S_contig3_9139_1) or (Ecto_sp6_S_contig2_5802_1) or (Ecto_sp6_S_contig70_16208_1) or (Ecto_sp6_S_contig202_6379_1) or (Ecto_sp6_S_contig131_2959_1) or (Ecto_sp6_S_contig59_14465_1)

peptidoglycan biosynthesis II (staphylococci)
1. MraY transferase (RXN-8975)
   UDP-N-acetyl-α-D-muramoyl-L-alanyl-γ-D-glutamyl-L-lysyl-D-alanyl-D-alanine + di-trans,octa-cis-undecaprenyl phosphate <-> Und-PP-Mur2Ac-L-Ala-γ-D-Glu-L-Lys-D-Ala-D-Ala + UMP  (cytosol)
   Genes: Ecto_sp6_S_contig37_10735_1

peptidoglycan biosynthesis IV (Enterococcus faecium)
1. MraY transferase (RXN-8975)
   UDP-N-acetyl-α-D-muramoyl-L-alanyl-γ-D-glutamyl-L-lysyl-D-alanyl-D-alanine + di-trans,octa-cis-undecaprenyl phosphate <-> Und-PP-Mur2Ac-L-Ala-γ-D-Glu-L-Lys-D-Ala-D-Ala + UMP  (cytosol)
   Genes: Ecto_sp6_S_contig37_10735_1

di-trans,poly-cis-undecaprenyl phosphate biosynthesis
1. di-trans,poly-cis-Decaprenyl-diphosphate:isopentenyl-diphosphate (RXN-8999)
   (2E,6E)-farnesyl diphosphate + 8 3-methylbut-3-en-1-yl diphosphate -> di-trans,octa-cis-undecaprenyl diphosphate + 8 diphosphate  (cytosol)
   Genes: Ecto_sp6_S_contig66_15488_1

ubiquinol-6 biosynthesis from 4-hydroxybenzoate (eukaryotic)
1. rxn03894 (RXN-9003)
   all-trans-hexaprenyl diphosphate + 4-Hydroxybenzoate -> 4-hydroxy-3-hexaprenylbenzoate + diphosphate  (cytosol)
   Genes: (Ecto_sp6_S_contig45_12463_1) or (Ecto_sp6_S_contig7_16099_1 and Ecto_sp6_S_contig7_16098_1) or (Ecto_sp6_S_contig45_12464_1) or (Ecto_sp6_S_contig7_16099_1) or (Ecto_sp6_S_contig7_16098_1)
2. RXN3O-54
   2-all trans-hexaprenyl-6-methoxyhydroquinone + S-adenosyl-L-methionine -> H+ + 2-all-trans-hexaprenyl-6-methoxy-3-methyl-1,4-benzoquinol + S-adenosyl-L-homocysteine  (cytosol)
   Genes: Ecto_sp6_S_contig144_3789_1

3,5-dimethoxytoluene biosynthesis
1. RXN-9017
   S-adenosyl-L-methionine + orcinol -> H+ + 3-methoxy-5-hydroxytoluene + S-adenosyl-L-homocysteine  (cytosol)
   Genes: Ecto_sp6_S_contig37_10751_1

all-trans-decaprenyl diphosphate biosynthesis
1. decaprenyl synthase (RXN-9106)
   (2E,6E)-farnesyl diphosphate + 7 3-methylbut-3-en-1-yl diphosphate -> all-trans-decaprenyl diphosphate + 7 diphosphate  (cytosol)
   Genes: (Ecto_sp6_S_contig6_14751_1) or (Ecto_sp6_S_contig44_12314_1)

validamycin biosynthesis
1. RXN-9140
   α-D-sedoheptulopyranose 7-phosphate -> phosphate + 2-epi-5-epi-valiolone  (cytosol)
   Genes: Ecto_sp6_S_contig48_12919_1

gadusol biosynthesis
1. RXN-9140
   α-D-sedoheptulopyranose 7-phosphate -> phosphate + 2-epi-5-epi-valiolone  (cytosol)
   Genes: Ecto_sp6_S_contig48_12919_1

ubiquinol-7 biosynthesis (prokaryotic)
1. RXN-9222
   all-trans-heptaprenyl diphosphate + 4-Hydroxybenzoate -> 4-hydroxy-3-heptaprenylbenzoate + diphosphate  (cytosol)
   Genes: (Ecto_sp6_S_contig45_12463_1) or (Ecto_sp6_S_contig45_12464_1) or (Ecto_sp6_S_contig7_16099_1) or (Ecto_sp6_S_contig7_16098_1) or (Ecto_sp6_S_contig7_16099_1 and Ecto_sp6_S_contig7_16098_1)
2. 2-heptaprenyl-6-methoxy-1,4-benzoquinone methyltransferase (RXN-9227)
   S-adenosyl-L-methionine + 2-methoxy-6-all trans-heptaprenyl-1,4-benzoquinol -> H+ + 6-methoxy-3-methyl-2-all-trans-heptaprenyl-1,4-benzoquinol + S-adenosyl-L-homocysteine  (cytosol)
   Genes: Ecto_sp6_S_contig144_3789_1

ubiquinol-7 biosynthesis (eukaryotic)
1. RXN-9222
   all-trans-heptaprenyl diphosphate + 4-Hydroxybenzoate -> 4-hydroxy-3-heptaprenylbenzoate + diphosphate  (cytosol)
   Genes: (Ecto_sp6_S_contig45_12463_1) or (Ecto_sp6_S_contig45_12464_1) or (Ecto_sp6_S_contig7_16099_1) or (Ecto_sp6_S_contig7_16098_1) or (Ecto_sp6_S_contig7_16099_1 and Ecto_sp6_S_contig7_16098_1)
2. 2-heptaprenyl-6-methoxy-1,4-benzoquinone methyltransferase (RXN-9227)
   S-adenosyl-L-methionine + 2-methoxy-6-all trans-heptaprenyl-1,4-benzoquinol -> H+ + 6-methoxy-3-methyl-2-all-trans-heptaprenyl-1,4-benzoquinol + S-adenosyl-L-homocysteine  (cytosol)
   Genes: Ecto_sp6_S_contig144_3789_1

(4R)-carveol and (4R)-dihydrocarveol degradation
1. RXN-9394
   (4R,7R)-4-isopropenyl-7-methyloxepan-2-one + H2O -> H+ + (3R,6R)-6-hydroxy-3-isopropenylheptanoate  (cytosol)
   Genes: Ecto_sp6_S_contig19_5499_1
2. RXN-9436
   (3S,6R)-6-isopropenyl-3-methyloxepan-2-one + H2O -> (5R)-6-hydroxy-5-isopropenyl-2-methylhexanoate + H+  (cytosol)
   Genes: Ecto_sp6_S_contig19_5499_1

(4S)-carveol and (4S)-dihydrocarveol degradation
1. RXN-9421
   (4S,7R)-4-isopropenyl-7-methyloxepan-2-one + H2O -> H+ + (3S,6R)-6-hydroxy-3-isopropenyl-heptanoate  (cytosol)
   Genes: Ecto_sp6_S_contig19_5499_1
2. RXN-9432
   (3S,6S)-6-isopropenyl-3-methyloxepan-2-one + H2O -> (5S)-6-hydroxy-5-isopropenyl-2-methylhexanoate + H+  (cytosol)
   Genes: Ecto_sp6_S_contig19_5499_1

mycobacterial sulfolipid biosynthesis
1. myristoyl-[acyl-carrier-protein] hydrolase (RXN-9549)
   a palmitoyl-[acp] + H2O -> palmitate + a soluble [acyl-carrier protein] + H+  (cytosol)
   Genes: (Ecto_sp6_S_contig19_5505_1) or (Ecto_sp6_S_contig78_16844_1) or (Ecto_sp6_S_contig43_12242_1) or (Ecto_sp6_S_contig78_16844_1 and Ecto_sp6_S_contig43_12242_1)

palmitoleate biosynthesis II (plants and bacteria)
1. myristoyl-[acyl-carrier-protein] hydrolase (RXN-9550)
   a palmitoleoyl-[acp] + H2O -> palmitoleate + a soluble [acyl-carrier protein] + H+  (cytosol)
   Genes: (Ecto_sp6_S_contig78_16844_1) or (Ecto_sp6_S_contig19_5505_1) or (Ecto_sp6_S_contig43_12242_1) or (Ecto_sp6_S_contig78_16844_1 and Ecto_sp6_S_contig43_12242_1)

sporopollenin precursors biosynthesis
1. fatty-acid-CoA thioesterase (octadecanoate) (RXN-9624)
   stearoyl-CoA + H2O -> H+ + stearate + coenzyme A  (cytosol)
   Genes: (Ecto_sp6_S_contig26_7888_1) or (Ecto_sp6_S_contig3_8827_1) or (Ecto_sp6_S_contig39_11094_1)

stearate biosynthesis III (fungi)
1. fatty-acid-CoA thioesterase (octadecanoate) (RXN-9624)
   stearoyl-CoA + H2O -> H+ + stearate + coenzyme A  (cytosol)
   Genes: (Ecto_sp6_S_contig26_7888_1) or (Ecto_sp6_S_contig3_8827_1) or (Ecto_sp6_S_contig39_11094_1)

linoleate biosynthesis I (plants)
1. RXN-9670
   oleoyl-CoA + a glycerolipid <-> a [glycerolipid]-oleate + coenzyme A  (cytosol)
   Genes: (Ecto_sp6_S_contig1_100_1) or (Ecto_sp6_S_contig33_10020_1) or (Ecto_sp6_S_contig8_17036_1) or (Ecto_sp6_S_contig156_4294_1) or (Ecto_sp6_S_contig3_8758_1) or (Ecto_sp6_S_contig131_2956_1)

dimorphecolate biosynthesis
1. RXN-9670
   oleoyl-CoA + a glycerolipid <-> a [glycerolipid]-oleate + coenzyme A  (cytosol)
   Genes: (Ecto_sp6_S_contig1_100_1) or (Ecto_sp6_S_contig33_10020_1) or (Ecto_sp6_S_contig8_17036_1) or (Ecto_sp6_S_contig156_4294_1) or (Ecto_sp6_S_contig3_8758_1) or (Ecto_sp6_S_contig131_2956_1)

4-sulfocatechol degradation
1. rxn03720 (RXN-9733)
   4-sulfomuconolactone + H2O -> sulfite + 2 H+ + 2-maleylacetate  (cytosol)
   Genes: Ecto_sp6_S_contig1_169_1

dimethylsulfoniopropanoate biosynthesis II (Spartina)
1. RXN-9758
   dimethyl(3-oxopropyl)sulfanium + H2O + NAD+ -> dimethylsulfoniopropanoate + NADH + 2 H+  (cytosol)
   Genes: (Ecto_sp6_S_contig119_1905_1) or (Ecto_sp6_S_contig17_4811_1) or (Ecto_sp6_S_contig31_9420_1) or (Ecto_sp6_S_contig119_1905_1 and Ecto_sp6_S_contig17_4811_1)

dimethylsulfoniopropanoate biosynthesis I (Wollastonia)
1. RXN-9758
   dimethyl(3-oxopropyl)sulfanium + H2O + NAD+ -> dimethylsulfoniopropanoate + NADH + 2 H+  (cytosol)
   Genes: (Ecto_sp6_S_contig119_1905_1) or (Ecto_sp6_S_contig17_4811_1) or (Ecto_sp6_S_contig31_9420_1) or (Ecto_sp6_S_contig119_1905_1 and Ecto_sp6_S_contig17_4811_1)

arsenate detoxification III
1. arsenate reductase (glutaredoxin) (RXN-982)
   arsenate + glutathione + a reduced glutaredoxin + 2 H+ -> arsenous acid + a [glutaredoxin]-glutathione disulfide + H2O  (cytosol)
   Genes: (Ecto_sp6_S_contig13_2874_1) or (Ecto_sp6_S_contig36_10607_1)

arsenic detoxification (plants)
1. arsenate reductase (glutaredoxin) (RXN-982)
   arsenate + glutathione + a reduced glutaredoxin + 2 H+ -> arsenous acid + a [glutaredoxin]-glutathione disulfide + H2O  (cytosol)
   Genes: (Ecto_sp6_S_contig13_2874_1) or (Ecto_sp6_S_contig36_10607_1)

cardenolide glucosides biosynthesis
1. RXN-9821
   UDP-α-D-glucose + digitoxigenin -> (digitoxigenin-3β-yl)-β-D-glucoside + UDP + H+  (cytosol)
   Genes: Ecto_sp6_S_contig6_14783_1

3,5-dichlorocatechol degradation
1. rxn03801 (RXN-9857)
   2-chloro-cis-dienelactone + H2O -> H+ + 2-chloromaleylacetate  (cytosol)
   Genes: (Ecto_sp6_S_contig71_16308_1) or (Ecto_sp6_S_contig35_10313_1 and Ecto_sp6_S_contig7_15977_1) or (Ecto_sp6_S_contig72_16401_1) or (Ecto_sp6_S_contig16_4434_1) or (Ecto_sp6_S_contig7_15977_1) or (Ecto_sp6_S_contig35_10313_1)

3-chlorocatechol degradation I (ortho)
1. 4-carboxymethylenebut-2-en-4-olide lactonohydrolase (RXN-9868)
   trans-dienelactone + H2O -> 2-maleylacetate + H+  (cytosol)
   Genes: (Ecto_sp6_S_contig7_15977_1) or (Ecto_sp6_S_contig72_16401_1) or (Ecto_sp6_S_contig16_4434_1) or (Ecto_sp6_S_contig71_16308_1) or (Ecto_sp6_S_contig35_10313_1 and Ecto_sp6_S_contig7_15977_1) or (Ecto_sp6_S_contig35_10313_1)

4,5-dichlorocatechol degradation
1. RXN-9887
   5-chloro-trans-dienelactone + H2O -> 5-chloromaleylacetate + H+  (cytosol)
   Genes: (Ecto_sp6_S_contig71_16308_1) or (Ecto_sp6_S_contig72_16401_1) or (Ecto_sp6_S_contig16_4434_1) or (Ecto_sp6_S_contig7_15977_1) or (Ecto_sp6_S_contig35_10313_1) or (Ecto_sp6_S_contig35_10313_1 and Ecto_sp6_S_contig7_15977_1)

3,4,6-trichlorocatechol degradation
1. 4-carboxymethylenebut-2-en-4-olide lactonohydrolase (RXN-9890)
   2,5-dichloro-trans-dienelactone + H2O -> 2,5-dichloromaleylacetate + H+  (cytosol)
   Genes: (Ecto_sp6_S_contig71_16308_1) or (Ecto_sp6_S_contig35_10313_1 and Ecto_sp6_S_contig7_15977_1) or (Ecto_sp6_S_contig72_16401_1) or (Ecto_sp6_S_contig16_4434_1) or (Ecto_sp6_S_contig7_15977_1) or (Ecto_sp6_S_contig35_10313_1)

chlorosalicylate degradation
1. 4-chlorosalicylate monooxygenase (RXN-9912)
   2 H+ + 4-chlorosalicylate + dioxygen + NADH -> 4-chlorocatechol + CO2 + H2O + NAD+  (cytosol)
   Genes: (Ecto_sp6_S_contig14_3437_1) or (Ecto_sp6_S_contig16_4581_1) or (Ecto_sp6_S_contig138_3350_1) or (Ecto_sp6_S_contig32_9680_1)
2. 5-chlorosalicylate 1-monooxygenase (RXN-9914)
   NADH + 2 H+ + 5-chlorosalicylate + dioxygen -> 4-chlorocatechol + H2O + CO2 + NAD+  (cytosol)
   Genes: (Ecto_sp6_S_contig138_3350_1) or (Ecto_sp6_S_contig14_3437_1) or (Ecto_sp6_S_contig16_4581_1) or (Ecto_sp6_S_contig32_9680_1)

CMP-N-acetylneuraminate biosynthesis II (bacteria)
1. RXN-9987
   UDP-N-acetyl-α-D-glucosamine + H2O -> N-acetyl-α-D-mannosamine + UDP + H+  (cytosol)
   Genes: Ecto_sp6_S_contig19_5569_1

queuosine biosynthesis III (queuosine salvage)
1. Q-insertase (RXN0-1321)
   a guanine34 in tRNA + preQ1 -> guanine + a 7-aminomethyl-7-deazaguanosine34 in tRNA  (cytosol)
   Genes: (Ecto_sp6_S_contig122_2313_1) or (Ecto_sp6_S_contig119_1897_1) or (Ecto_sp6_S_contig4_11390_1)

queuosine biosynthesis
1. queuine:NADP+ oxidoreductase (RXN0-4022)
   preQ0 + 2 NADPH + 3 H+ -> preQ1 + 2 NADP+  (cytosol)
   Genes: Ecto_sp6_S_contig69_15791_1
2. Q-insertase (RXN0-1321)
   a guanine34 in tRNA + preQ1 -> guanine + a 7-aminomethyl-7-deazaguanosine34 in tRNA  (cytosol)
   Genes: (Ecto_sp6_S_contig122_2313_1) or (Ecto_sp6_S_contig119_1897_1) or (Ecto_sp6_S_contig4_11390_1)

polymyxin resistance
1. rxn07474 (RXN0-1863)
   2-oxoglutarate + UDP-4-amino-4-deoxy-β-L-arabinopyranose <-> UDP-β-L-threo-pentapyranos-4-ulose + L-glutamate  (cytosol)
   Genes: Ecto_sp6_S_contig20_6327_1

DIBOA-glucoside biosynthesis
1. indole-3-glycerol-phosphate lyase (RXN0-2381)
   (1S,2R)-1-C-(indol-3-yl)glycerol 3-phosphate <-> indole + D-glyceraldehyde 3-phosphate  (cytosol)
   Genes: (Ecto_sp6_S_contig145_3815_1) or (Ecto_sp6_S_contig65_15386_1) or (Ecto_sp6_S_contig145_3814_1 and Ecto_sp6_S_contig145_3816_1) or (Ecto_sp6_S_contig97_18711_1) or (Ecto_sp6_S_contig145_3814_1 and Ecto_sp6_S_contig145_3815_1 and Ecto_sp6_S_contig97_18711_1 and Ecto_sp6_S_contig145_3816_1)

taurine degradation IV
1. Taurine, 2-oxoglutarate:O2 oxidoreductase (sulfite-forming) (RXN0-299)
   taurine + 2-oxoglutarate + dioxygen -> H+ + sulfite + 2-aminoacetaldehyde + succinate + CO2  (cytosol)
   Genes: Ecto_sp6_S_contig4_11484_1

methylglyoxal degradation III
1. aldose reductase (methylglyoxal) (RXN0-4281)
   H+ + methylglyoxal + NADPH -> hydroxyacetone + NADP+  (cytosol)
   Genes: (Ecto_sp6_S_contig354_10501_1 and Ecto_sp6_S_contig69_15840_1 and Ecto_sp6_S_contig69_15833_1 and Ecto_sp6_S_contig42_12023_1) or (Ecto_sp6_S_contig43_12229_1) or (Ecto_sp6_S_contig5_13235_1) or (Ecto_sp6_S_contig62_15109_1) or (Ecto_sp6_S_contig69_15840_1 and Ecto_sp6_S_contig42_12023_1) or (Ecto_sp6_S_contig69_15833_1) or (Ecto_sp6_S_contig72_16346_1) or (Ecto_sp6_S_contig63_15173_1) or (Ecto_sp6_S_contig354_10501_1) or (Ecto_sp6_S_contig42_12023_1) or (Ecto_sp6_S_contig69_15840_1) or (Ecto_sp6_S_contig16_4472_1 and Ecto_sp6_S_contig43_12229_1) or (Ecto_sp6_S_contig72_16345_1)

detoxification of reactive carbonyls in chloroplasts
1. aldose reductase (methylglyoxal) (RXN0-4281)
   H+ + methylglyoxal + NADPH -> hydroxyacetone + NADP+  (cytosol)
   Genes: (Ecto_sp6_S_contig354_10501_1 and Ecto_sp6_S_contig69_15840_1 and Ecto_sp6_S_contig69_15833_1 and Ecto_sp6_S_contig42_12023_1) or (Ecto_sp6_S_contig43_12229_1) or (Ecto_sp6_S_contig5_13235_1) or (Ecto_sp6_S_contig62_15109_1) or (Ecto_sp6_S_contig69_15840_1 and Ecto_sp6_S_contig42_12023_1) or (Ecto_sp6_S_contig69_15833_1) or (Ecto_sp6_S_contig72_16346_1) or (Ecto_sp6_S_contig63_15173_1) or (Ecto_sp6_S_contig354_10501_1) or (Ecto_sp6_S_contig42_12023_1) or (Ecto_sp6_S_contig69_15840_1) or (Ecto_sp6_S_contig16_4472_1 and Ecto_sp6_S_contig43_12229_1) or (Ecto_sp6_S_contig72_16345_1)

candicidin biosynthesis
1. RXN0-5055
   acetyl-CoA + a [carboxyl-carrier protein dimer]-N6-carboxybiotinyl-L-lysine -> malonyl-CoA + a [biotin carboxyl-carrier-protein dimer]-N6-biotinyl-L-lysine  (cytosol)
   Genes: (Ecto_sp6_S_contig112_1553_1) or (Ecto_sp6_S_contig75_16590_1) or (Ecto_sp6_S_contig84_17598_1) or (Ecto_sp6_S_contig41_11986_1) or (Ecto_sp6_S_contig17_4934_1) or (Ecto_sp6_S_contig202_6362_1) or (Ecto_sp6_S_contig41_11987_1) or (Ecto_sp6_S_contig8_17049_1) or (Ecto_sp6_S_contig41_11987_1 and Ecto_sp6_S_contig41_11986_1) or (Ecto_sp6_S_contig8_17049_1 and Ecto_sp6_S_contig17_4934_1 and Ecto_sp6_S_contig17_4935_1) or (Ecto_sp6_S_contig8_17048_1) or (Ecto_sp6_S_contig177_5090_1 and Ecto_sp6_S_contig202_6362_1) or (Ecto_sp6_S_contig9_18073_1) or (Ecto_sp6_S_contig8_17049_1 and Ecto_sp6_S_contig17_4935_1) or (Ecto_sp6_S_contig173_5028_1)

lipoate biosynthesis and incorporation II
1. RXN0-5098
   a [lipoyl-carrier protein]-L-lysine + octanoate + ATP -> a [lipoyl-carrier protein] N6-octanoyl-L-lysine + AMP + diphosphate + H+  (cytosol)
   Genes: (Ecto_sp6_S_contig19_5591_1) or (Ecto_sp6_S_contig75_16584_1) or (Ecto_sp6_S_contig31_9482_1) or (Ecto_sp6_S_contig10_536_1 and Ecto_sp6_S_contig10_537_1) or (Ecto_sp6_S_contig396_11204_1 and Ecto_sp6_S_contig167_4738_1 and Ecto_sp6_S_contig184_5333_1 and Ecto_sp6_S_contig79_16936_1) or (Ecto_sp6_S_contig69_15818_1)
2. LS (RXN0-949)
   2 S-adenosyl-L-methionine + a [lipoyl-carrier protein] N6-octanoyl-L-lysine + an [Fe-S] cluster scaffold protein carrying a [4Fe-4S]+2 cluster + 6 H+ + 2 a reduced ferredoxin [iron-sulfur] cluster -> a [lipoyl-carrier protein]-N6-[(R)-dihydrolipoyl]-L-lysine + 2 5'-deoxyadenosine + 2 L-methionine + an [Fe-S] cluster scaffold protein + 2 S2- + 4 Fe2+ + 2 an oxidized ferredoxin [iron-sulfur] cluster  (cytosol)
   Genes: (Ecto_sp6_S_contig23_7146_1) or (Ecto_sp6_S_contig9_18153_1) or (Ecto_sp6_S_contig19_5591_1) or (Ecto_sp6_S_contig404_11844_1 and Ecto_sp6_S_contig21_6670_1 and Ecto_sp6_S_contig21_6629_1) or (Ecto_sp6_S_contig20_6320_1) or (Ecto_sp6_S_contig68_15679_1) or (Ecto_sp6_S_contig44_12335_1) or (Ecto_sp6_S_contig31_9482_1) or (Ecto_sp6_S_contig9_18134_1 and Ecto_sp6_S_contig9_18150_1) or (Ecto_sp6_S_contig21_6629_1) or (Ecto_sp6_S_contig247_7568_1) or (Ecto_sp6_S_contig404_11844_1 and Ecto_sp6_S_contig21_6670_1) or (Ecto_sp6_S_contig9_18134_1) or (Ecto_sp6_S_contig9_18227_1) or (Ecto_sp6_S_contig9_18150_1) or (Ecto_sp6_S_contig7_15990_1) or (Ecto_sp6_S_contig9_18227_1 and Ecto_sp6_S_contig9_18134_1 and Ecto_sp6_S_contig9_18150_1 and Ecto_sp6_S_contig9_18153_1)

uracil degradation III
1. cyanase (RXN0-5222)
   carbamate + 2 H+ -> CO2 + ammonium  (cytosol)

urea degradation I
1. cyanase (RXN0-5222)
   carbamate + 2 H+ -> CO2 + ammonium  (cytosol)

cyanuric acid degradation II
1. cyanase (RXN0-5222)
   carbamate + 2 H+ -> CO2 + ammonium  (cytosol)

cyanuric acid degradation I
1. cyanase (RXN0-5222)
   carbamate + 2 H+ -> CO2 + ammonium  (cytosol)

cyanate degradation
1. cyanase (RXN0-5222)
   carbamate + 2 H+ -> CO2 + ammonium  (cytosol)
2. Carbonic acid hydro-lyase (RXN0-5224)
   hydrogencarbonate + H+ <-> CO2 + H2O  (cytosol)
   Genes: (Ecto_sp6_S_contig33_9982_1) or (Ecto_sp6_S_contig11_1319_1) or (Ecto_sp6_S_contig47_12732_1) or (Ecto_sp6_S_contig5_13124_1) or (Ecto_sp6_S_contig47_12732_1 and Ecto_sp6_S_contig33_9982_1) or (Ecto_sp6_S_contig25_7697_1) or (Ecto_sp6_S_contig15_4167_1)

peptidoglycan recycling II
1. RXN0-5226
   N-acetyl-β-D-glucosamine-1,6-anhydro-N-acetyl-β-D-muramate + H2O -> N-acetyl-β-D-glucosamine + 1,6-anhydro-N-acetyl-β-muramate  (cytosol)
   Genes: Ecto_sp6_S_contig41_11913_1

glycerol-3-phosphate to cytochrome bo oxidase electron transfer
1. sn-glycerol 3-phosphate:ubiquinone oxidoreductase (RXN0-5260)
   a ubiquinone + sn-glycerol 3-phosphate -> a ubiquinol + glycerone phosphate  (cytosol)
   Genes: (Ecto_sp6_S_contig25_7758_1) or (Ecto_sp6_S_contig6_14675_1) or (Ecto_sp6_S_contig8_17161_1) or (Ecto_sp6_S_contig8_17155_1)

4-aminobutanoate degradation III
1. Succinate-semialdehyde:NAD+ oxidoreductase (RXN0-5293)
   succinate semialdehyde + NAD(P)+ + H2O -> NAD(P)H + succinate + 2 H+  (cytosol)
   Genes: (Ecto_sp6_S_contig68_15735_1) or (Ecto_sp6_S_contig87_17801_1)

fucose degradation
1. RXN0-5298
   α-L-fucopyranose <-> β-L-fucopyranose  (cytosol)
   Genes: Ecto_sp6_S_contig24_7408_1

L-fucose degradation II
1. RXN0-5298
   α-L-fucopyranose <-> β-L-fucopyranose  (cytosol)
   Genes: Ecto_sp6_S_contig24_7408_1

NADH to cytochrome bd oxidase electron transfer II
1. NADH dehydrogenase (ubiquinone-8 ) (RXN0-5330)
   a ubiquinone + NADH + H+ -> a ubiquinol + NAD+  (cytosol)
   Genes: (Ecto_sp6_S_contig2_5982_1) or (Ecto_sp6_S_contig34_10163_1) or (Ecto_sp6_S_contig21_6575_1) or (Ecto_sp6_S_contig8_16985_1) or (Ecto_sp6_S_contig35_10482_1) or (Ecto_sp6_S_contig75_16633_1) or (Ecto_sp6_S_contig40_11714_1) or (Ecto_sp6_S_contig61_14935_1) or (Ecto_sp6_S_contig41_11965_1) or (Ecto_sp6_S_contig51_13545_1) or (Ecto_sp6_S_contig2_5789_1) or (Ecto_sp6_S_contig7_16145_1) or (Ecto_sp6_S_contig27_8144_1) or (Ecto_sp6_S_contig323_9813_1 and Ecto_sp6_S_contig328_9836_1) or (Ecto_sp6_S_contig38_10933_1) or (Ecto_sp6_S_contig328_9839_1) or (Ecto_sp6_S_contig328_9838_1) or (Ecto_sp6_S_contig52_13695_1) or (Ecto_sp6_S_contig28_8480_1) or (Ecto_sp6_S_contig62_15070_1) or (Ecto_sp6_S_contig24_7415_1) or (Ecto_sp6_S_contig323_9820_1) or (Ecto_sp6_S_contig42_12146_1)

NADH to cytochrome bo oxidase electron transfer II
1. NADH dehydrogenase (ubiquinone-8 ) (RXN0-5330)
   a ubiquinone + NADH + H+ -> a ubiquinol + NAD+  (cytosol)
   Genes: (Ecto_sp6_S_contig2_5982_1) or (Ecto_sp6_S_contig34_10163_1) or (Ecto_sp6_S_contig21_6575_1) or (Ecto_sp6_S_contig8_16985_1) or (Ecto_sp6_S_contig35_10482_1) or (Ecto_sp6_S_contig75_16633_1) or (Ecto_sp6_S_contig40_11714_1) or (Ecto_sp6_S_contig61_14935_1) or (Ecto_sp6_S_contig41_11965_1) or (Ecto_sp6_S_contig51_13545_1) or (Ecto_sp6_S_contig2_5789_1) or (Ecto_sp6_S_contig7_16145_1) or (Ecto_sp6_S_contig27_8144_1) or (Ecto_sp6_S_contig323_9813_1 and Ecto_sp6_S_contig328_9836_1) or (Ecto_sp6_S_contig38_10933_1) or (Ecto_sp6_S_contig328_9839_1) or (Ecto_sp6_S_contig328_9838_1) or (Ecto_sp6_S_contig52_13695_1) or (Ecto_sp6_S_contig28_8480_1) or (Ecto_sp6_S_contig62_15070_1) or (Ecto_sp6_S_contig24_7415_1) or (Ecto_sp6_S_contig323_9820_1) or (Ecto_sp6_S_contig42_12146_1)

nitrate reduction VIIIb (dissimilatory)
1. NADH dehydrogenase (ubiquinone-8 ) (RXN0-5330)
   a ubiquinone + NADH + H+ -> a ubiquinol + NAD+  (cytosol)
   Genes: (Ecto_sp6_S_contig2_5982_1) or (Ecto_sp6_S_contig34_10163_1) or (Ecto_sp6_S_contig21_6575_1) or (Ecto_sp6_S_contig8_16985_1) or (Ecto_sp6_S_contig35_10482_1) or (Ecto_sp6_S_contig75_16633_1) or (Ecto_sp6_S_contig40_11714_1) or (Ecto_sp6_S_contig61_14935_1) or (Ecto_sp6_S_contig41_11965_1) or (Ecto_sp6_S_contig51_13545_1) or (Ecto_sp6_S_contig2_5789_1) or (Ecto_sp6_S_contig7_16145_1) or (Ecto_sp6_S_contig27_8144_1) or (Ecto_sp6_S_contig323_9813_1 and Ecto_sp6_S_contig328_9836_1) or (Ecto_sp6_S_contig38_10933_1) or (Ecto_sp6_S_contig328_9839_1) or (Ecto_sp6_S_contig328_9838_1) or (Ecto_sp6_S_contig52_13695_1) or (Ecto_sp6_S_contig28_8480_1) or (Ecto_sp6_S_contig62_15070_1) or (Ecto_sp6_S_contig24_7415_1) or (Ecto_sp6_S_contig323_9820_1) or (Ecto_sp6_S_contig42_12146_1)

cis-zeatin biosynthesis
1. IPP transferase (RXN0-6274)
   an adenosine37 in tRNA + prenyl diphosphate -> N6-(3-methylbut-2-en-1-yl)-adenosine37 in tRNA + diphosphate  (cytosol)
   Genes: Ecto_sp6_S_contig39_11050_1

methylphosphonate degradation I
1. phosphoribosyl 1,2-cyclic phosphodiesterase (RXN0-6710)
   5-phospho-α-D-ribose 1,2-cyclic phosphate + H2O -> H+ + α-D-ribose 1,5-bisphosphate  (cytosol)
   Genes: (Ecto_sp6_S_contig2_5909_1) or (Ecto_sp6_S_contig4_11464_1)

proline to cytochrome bo oxidase electron transfer
1. RXN0-7008
   a ubiquinone + L-proline -> a ubiquinol + H+ + (S)-1-pyrroline-5-carboxylate  (cytosol)
   Genes: Ecto_sp6_S_contig92_18431_1

lipoate biosynthesis and incorporation I
1. LipB (RXN0-947)
   an octanoyl-[acp] + a [lipoyl-carrier protein]-L-lysine -> a [lipoyl-carrier protein] N6-octanoyl-L-lysine + a soluble [acyl-carrier protein] + H+  (cytosol)
   Genes: (Ecto_sp6_S_contig7_15990_1) or (Ecto_sp6_S_contig39_11130_1) or (Ecto_sp6_S_contig72_16373_1) or (Ecto_sp6_S_contig51_13596_1)
2. LS (RXN0-949)
   2 S-adenosyl-L-methionine + a [lipoyl-carrier protein] N6-octanoyl-L-lysine + an [Fe-S] cluster scaffold protein carrying a [4Fe-4S]+2 cluster + 6 H+ + 2 a reduced ferredoxin [iron-sulfur] cluster -> a [lipoyl-carrier protein]-N6-[(R)-dihydrolipoyl]-L-lysine + 2 5'-deoxyadenosine + 2 L-methionine + an [Fe-S] cluster scaffold protein + 2 S2- + 4 Fe2+ + 2 an oxidized ferredoxin [iron-sulfur] cluster  (cytosol)
   Genes: (Ecto_sp6_S_contig23_7146_1) or (Ecto_sp6_S_contig9_18153_1) or (Ecto_sp6_S_contig19_5591_1) or (Ecto_sp6_S_contig404_11844_1 and Ecto_sp6_S_contig21_6670_1 and Ecto_sp6_S_contig21_6629_1) or (Ecto_sp6_S_contig20_6320_1) or (Ecto_sp6_S_contig68_15679_1) or (Ecto_sp6_S_contig44_12335_1) or (Ecto_sp6_S_contig31_9482_1) or (Ecto_sp6_S_contig9_18134_1 and Ecto_sp6_S_contig9_18150_1) or (Ecto_sp6_S_contig21_6629_1) or (Ecto_sp6_S_contig247_7568_1) or (Ecto_sp6_S_contig404_11844_1 and Ecto_sp6_S_contig21_6670_1) or (Ecto_sp6_S_contig9_18134_1) or (Ecto_sp6_S_contig9_18227_1) or (Ecto_sp6_S_contig9_18150_1) or (Ecto_sp6_S_contig7_15990_1) or (Ecto_sp6_S_contig9_18227_1 and Ecto_sp6_S_contig9_18134_1 and Ecto_sp6_S_contig9_18150_1 and Ecto_sp6_S_contig9_18153_1)

guaiacol biosynthesis
1. catecho O-methyltransferase (RXN18C3-60)
   S-adenosyl-L-methionine + catechol -> guaiacol + S-adenosyl-L-homocysteine + H+  (cytosol)
   Genes: Ecto_sp6_S_contig37_10751_1

delta-carotene biosynthesis
1. rxn04772 (RXN1F-147)
   all-trans-lycopene -> δ-carotene  (cytosol)
   Genes: Ecto_sp6_S_contig35_10401_1
2. rxn04771 (RXN1F-148)
   δ-carotene -> α-carotene  (cytosol)
   Genes: Ecto_sp6_S_contig35_10401_1

lutein biosynthesis
1. rxn04771 (RXN1F-148)
   δ-carotene -> α-carotene  (cytosol)
   Genes: Ecto_sp6_S_contig35_10401_1

okenone biosynthesis
1. rxn03646 (RXN1F-150)
   all-trans-lycopene -> γ-carotene  (cytosol)
   Genes: Ecto_sp6_S_contig35_10401_1

isorenieratene biosynthesis I (actinobacteria)
1. rxn03646 (RXN1F-150)
   all-trans-lycopene -> γ-carotene  (cytosol)
   Genes: Ecto_sp6_S_contig35_10401_1
2. rxn11574 (RXN1F-151)
   γ-carotene -> β-carotene  (cytosol)
   Genes: Ecto_sp6_S_contig35_10401_1

beta-carotene biosynthesis
1. rxn03646 (RXN1F-150)
   all-trans-lycopene -> γ-carotene  (cytosol)
   Genes: Ecto_sp6_S_contig35_10401_1
2. rxn11574 (RXN1F-151)
   γ-carotene -> β-carotene  (cytosol)
   Genes: Ecto_sp6_S_contig35_10401_1

chlorobactene biosynthesis
1. rxn03646 (RXN1F-150)
   all-trans-lycopene -> γ-carotene  (cytosol)
   Genes: Ecto_sp6_S_contig35_10401_1

chlorophyll a biosynthesis III
1. chlorophyllide-a:phytyl-diphosphate phytyltransferase (RXN1F-66)
   chlorophyllide a + phytyl diphosphate + H+ <-> chlorophyll a + diphosphate  (cytosol)
   Genes: Ecto_sp6_S_contig45_12469_1

succinate to plastoquinol oxidase
1. RXN1YI0-14
   succinate [extracellular] + a plastoquinone [cytosol] -> fumarate [extracellular] + a plastoquinol [cytosol]
   Genes: (Ecto_sp6_S_contig40_11707_1) or (Ecto_sp6_S_contig37_10780_1) or (Ecto_sp6_S_contig6_14709_1) or (Ecto_sp6_S_contig81_17373_1)

lipid IVA biosynthesis (2,3-diamino-2,3-dideoxy-D-glucopyranose-containing)
1. RXN2B4Q-53
   dephospho-lipid IVA (Brucella) + ATP -> lipid IVA (Brucella) + ADP + H+  (cytosol)
   Genes: Ecto_sp6_S_contig51_13605_1

lipid IVA biosynthesis (H. pylori)
1. RXN2DNV-3
   lipid A disaccharide (H. pylori) + ATP -> lipid IVA (H. pylori) + ADP + H+  (cytosol)
   Genes: Ecto_sp6_S_contig51_13605_1

serotonin and melatonin biosynthesis
1. 5-hydroxytryptophan decarboxylase (RXN3DJ-170)
   5-hydroxy-L-tryptophan + H+ -> serotonin + CO2  (cytosol)
   Genes: (Ecto_sp6_S_contig39_11131_1) or (Ecto_sp6_S_contig4_11578_1) or (Ecto_sp6_S_contig31_9474_1) or (Ecto_sp6_S_contig107_1097_1)

L-lysine biosynthesis IV
1. N6-(L-1,3-Dicarboxypropyl)-L-lysine:NADP+ oxidoreductase (RXN3O-127)
   H+ + L-glutamate + (S)-2-amino-6-oxohexanoate + NADPH -> L-saccharopine + NADP+ + H2O  (cytosol)
   Genes: Ecto_sp6_S_contig1_156_1

ergosterol biosynthesis I
1. S-Adenosyl-L-methionine:zymosterol C-methyltransferase (RXN3O-178)
   S-adenosyl-L-methionine + zymosterol -> H+ + S-adenosyl-L-homocysteine + fecosterol  (cytosol)
   Genes: (Ecto_sp6_S_contig3_9112_1) or (Ecto_sp6_S_contig3_9129_1)
2. C-5 sterol desaturase (RXN3O-218)
   episterol + dioxygen + 2 a ferrocytochrome b5 + 2 H+ -> ergosta-5,7,24(28)-trien-3β-ol + 2 H2O + 2 a ferricytochrome b5  (cytosol)
   Genes: (Ecto_sp6_S_contig68_15681_1) or (Ecto_sp6_S_contig49_13073_1)

salidroside biosynthesis
1. 4-Hydroxyphenylethanol:NAD+ oxidoreductase (RXN3O-4113)
   H+ + (4-hydroxyphenyl)acetaldehyde + NADH -> 4-tyrosol + NAD+  (cytosol)
   Genes: (Ecto_sp6_S_contig13_2835_1) or (Ecto_sp6_S_contig309_9354_1 and Ecto_sp6_S_contig83_17520_1) or (Ecto_sp6_S_contig8_17237_1)
2. L-Tyrosine carboxy-lyase (TYROSINE-DECARBOXYLASE-RXN)
   L-tyrosine + H+ -> tyramine + CO2  (cytosol)
   Genes: (Ecto_sp6_S_contig39_11131_1) or (Ecto_sp6_S_contig107_1097_1) or (Ecto_sp6_S_contig31_9474_1) or (Ecto_sp6_S_contig4_11578_1)

catecholamine biosynthesis
1. 3-Hydroxy-L-tyrosine carboxy-lyase (RXN66-221)
   H+ + L-dopa -> dopamine + CO2  (cytosol)
   Genes: (Ecto_sp6_S_contig31_9474_1) or (Ecto_sp6_S_contig39_11131_1) or (Ecto_sp6_S_contig4_11578_1) or (Ecto_sp6_S_contig107_1097_1)

L-dopa degradation II (bacterial)
1. 3-Hydroxy-L-tyrosine carboxy-lyase (RXN66-221)
   H+ + L-dopa -> dopamine + CO2  (cytosol)
   Genes: (Ecto_sp6_S_contig31_9474_1) or (Ecto_sp6_S_contig39_11131_1) or (Ecto_sp6_S_contig4_11578_1) or (Ecto_sp6_S_contig107_1097_1)

hypotaurine degradation
1. Acetaldehyde:NAD+ oxidoreductase (RXN66-3)
   acetaldehyde + H2O + NAD+ -> acetate + NADH + 2 H+  (cytosol)
   Genes: (Ecto_sp6_S_contig42_12065_1) or (Ecto_sp6_S_contig49_12975_1) or (Ecto_sp6_S_contig22_6825_1 and Ecto_sp6_S_contig266_8085_1) or (Ecto_sp6_S_contig119_1905_1) or (Ecto_sp6_S_contig17_4811_1) or (Ecto_sp6_S_contig266_8085_1) or (Ecto_sp6_S_contig119_1905_1 and Ecto_sp6_S_contig17_4811_1) or (Ecto_sp6_S_contig105_1004_1) or (Ecto_sp6_S_contig41_11987_1 and Ecto_sp6_S_contig41_11986_1) or (Ecto_sp6_S_contig2_6023_1 and Ecto_sp6_S_contig305_9334_1 and Ecto_sp6_S_contig305_9333_1) or (Ecto_sp6_S_contig68_15735_1) or (Ecto_sp6_S_contig34_10106_1) or (Ecto_sp6_S_contig31_9420_1)

sterol biosynthesis (methylotrophs)
1. 14-demethyllanosterol Δ14 reductase (RXN66-306)
   4,4-dimethyl-5-α-cholesta-8,14,24-trien-3-β-ol + NADPH + H+ -> 14-demethyllanosterol + NADP+  (cytosol)
   Genes: (Ecto_sp6_S_contig27_8155_1) or (Ecto_sp6_S_contig68_15728_1)

backdoor pathway of androgen biosynthesis
1. 17-hydroxyprogesterone isomerase (RXN66-351)
   17α-hydroxypregn-5-ene-3,20-dione <-> 17-α-hydroxyprogesterone  (cytosol)
   Genes: (Ecto_sp6_S_contig59_14482_1) or (Ecto_sp6_S_contig2_5890_1)
2. progesterone isomerase (RXN66-354)
   pregn-5-ene-3,20-dione -> progesterone  (cytosol)
   Genes: (Ecto_sp6_S_contig59_14482_1) or (Ecto_sp6_S_contig2_5890_1)

progesterone biosynthesis
1. progesterone isomerase (RXN66-354)
   pregn-5-ene-3,20-dione -> progesterone  (cytosol)
   Genes: (Ecto_sp6_S_contig59_14482_1) or (Ecto_sp6_S_contig2_5890_1)

androgen biosynthesis
1. 5-androstene-3,17-dione delta5-delta4-isomerase (RXN66-362)
   androst-5-ene-3,17-dione -> androstenedione  (cytosol)
   Genes: (Ecto_sp6_S_contig59_14482_1) or (Ecto_sp6_S_contig2_5890_1)

aspirin triggered resolvin E biosynthesis
1. RXN66-496
   (7E,9E,11Z,14Z,18R,16E)-(5S,6S)-5,6-epoxyicosa-15-hydroxy-7,9,11,14,18-pentaenoate + H2O -> resolvin E1  (cytosol)
   Genes: Ecto_sp6_S_contig75_16625_1

L-tyrosine biosynthesis IV
1. phenylalanine 4-monooxygenase (RXN66-569)
   a 5,6,7,8-tetrahydropteridine + L-phenylalanine + dioxygen -> L-tyrosine + a 4a-hydroxytetrahydropteridine  (cytosol)
   Genes: Ecto_sp6_S_contig53_13884_1

L-phenylalanine degradation I (aerobic)
1. phenylalanine 4-monooxygenase (RXN66-569)
   a 5,6,7,8-tetrahydropteridine + L-phenylalanine + dioxygen -> L-tyrosine + a 4a-hydroxytetrahydropteridine  (cytosol)
   Genes: Ecto_sp6_S_contig53_13884_1

nicotine degradation IV
1. RXN66-81
   (S)-nicotine + NADPH + dioxygen -> H2O + trans-(S)-nicotine N1'-oxide + NADP+  (cytosol)
   Genes: (Ecto_sp6_S_contig11_1292_1) or (Ecto_sp6_S_contig7_15881_1) or (Ecto_sp6_S_contig4_11389_1) or (Ecto_sp6_S_contig131_2940_1 and Ecto_sp6_S_contig359_10514_1 and Ecto_sp6_S_contig16_4491_1) or (Ecto_sp6_S_contig16_4491_1) or (Ecto_sp6_S_contig131_2940_1 and Ecto_sp6_S_contig359_10514_1) or (Ecto_sp6_S_contig86_17760_1) or (Ecto_sp6_S_contig136_3272_1)

anandamide degradation
1. FAAH (RXN6666-2)
   anandamide + H2O -> arachidonate + ethanolamine  (cytosol)
   Genes: Ecto_sp6_S_contig384_11002_1 and Ecto_sp6_S_contig48_12847_1

dopamine degradation
1. S-Adenosyl-L-methionine:catechol O-methyltransferase (RXN6666-6)
   S-adenosyl-L-methionine + (3,4-dihydroxyphenyl)acetate -> H+ + homovanillate + S-adenosyl-L-homocysteine  (cytosol)
   Genes: Ecto_sp6_S_contig37_10751_1
2. S-Adenosyl-L-methionine:catechol O-methyltransferase (RXN6666-7)
   S-adenosyl-L-methionine + dopamine -> H+ + S-adenosyl-L-homocysteine + 3-methoxytyramine  (cytosol)
   Genes: Ecto_sp6_S_contig37_10751_1

indole-3-acetate biosynthesis I
1. indole-3-pyruvate monooxygenase (RXNDQC-2)
   dioxygen + H+ + (indol-3-yl)pyruvate + NADPH -> (indol-3-yl)acetate + CO2 + NADP+ + H2O  (cytosol)
   Genes: Ecto_sp6_S_contig11_1293_1

indole-3-acetate biosynthesis III (bacteria)
1. Indole-3-acetamide amidohydrolase (RXNN-404)
   (indol-3-yl)acetamide + H2O -> (indol-3-yl)acetate + ammonium  (cytosol)
   Genes: (Ecto_sp6_S_contig384_11002_1 and Ecto_sp6_S_contig48_12847_1) or (Ecto_sp6_S_contig54_14040_1)

indole-3-acetate biosynthesis IV (bacteria)
1. Indole-3-acetamide amidohydrolase (RXNN-404)
   (indol-3-yl)acetamide + H2O -> (indol-3-yl)acetate + ammonium  (cytosol)
   Genes: (Ecto_sp6_S_contig384_11002_1 and Ecto_sp6_S_contig48_12847_1) or (Ecto_sp6_S_contig54_14040_1)